Organism: Rattus norvegicus
Category: Metabolic
Propagated by homology from PW017788

Description:
A triglyceride (TG, triacylglycerol, TAG, or triacylglyceride) is an ester derived from glycerol and three fatty acids. Triglycerides are the main constituents of body fat in humans and other animals, as well as vegetable fat. They are also present in the blood to enable the bidirectional transference of adipose fat and blood glucose from the liver, and are a major component of human skin oils. (Wikipedia) De novo biosynthesis of triglycerides is also known as the phosphatidic acid pathway, and it is mainly associated with the liver and adipose tissue. All membrane-localized enzymes are coloured dark green in the image. First, dihydroxyacetone phosphate (or glycerone phosphate) from glycolysis is used by the cytosolic enzyme glycerol-3-phosphate dehydrogenase [NAD(+)] to synthesize sn-glycerol 3-phosphate. Second, the mitochondrial outer membrane enzyme glycerol-3-phosphate acyltransferase esterifies an acyl-group to the sn-1 position of sn-glycerol 3-phosphate to form 1-acyl-sn-glycerol 3-phosphate (lysophosphatidic acid or LPA). The next three steps are localized to the endoplasmic reticulum membrane. The enzyme 1-acyl-sn-glycerol-3-phosphate acyltransferase converts LPA into phosphatidic acid (1,2-diacyl-sn-glycerol 3-phosphate) by esterifying an acyl-group to the sn-2 position of the glycerol backbone. Next, magnesium-dependent phosphatidate phosphatase catalyzes the conversion of phosphatidic acid into diacylglycerol. Last, the enzyme diacylglycerol O-acyltransferase synthesizes triacylglycerol from diacylglycerol and a fatty acyl-CoA.

Reactions among these elements:
1. Dihydroxyacetone phosphate + NADH => Glycerol 3-phosphate + NAD; catalysed by Glycerol-3-phosphate dehydrogenase [NAD(+)], cytoplasmic
2. Tetradecanoyl-CoA  + Glycerol 3-phosphate => Coenzyme A + LysoPA(14:0/0:0); catalysed by Glycerol-3-phosphate acyltransferase (Gpat2), glycerol-3-phosphate acyltransferase
3. LysoPA(14:0/0:0) + Docosahexaenoyl-CoA => Coenzyme A + PA(14:0/22:6(4Z,7Z,10Z,13Z,16Z,19Z)); catalysed by 1-Acyl-sn-glycerol-3-phosphate acyltransferase
4. PA(14:0/22:6(4Z,7Z,10Z,13Z,16Z,19Z)) + Water => DG(14:0/22:6(4Z,7Z,10Z,13Z,16Z,19Z)/0:0) + Phosphate; catalysed by Phosphatidate phosphatase
5. DG(14:0/22:6(4Z,7Z,10Z,13Z,16Z,19Z)/0:0) + Arachidonyl-CoA => TG(14:0/22:6(4Z,7Z,10Z,13Z,16Z,19Z)/20:4(5Z,8Z,11Z,14Z)) + Coenzyme A; catalysed by Diacylglycerol O-acyltransferase

Proteins:
Glycerol-3-phosphate dehydrogenase [NAD(+)], cytoplasmic (Gpd1, Q5I0F4)

Metabolites:
Arachidonyl-CoA; Coenzyme A; DG(14:0/22:6(4Z,7Z,10Z,13Z,16Z,19Z)/0:0); Dihydroxyacetone phosphate; Docosahexaenoyl-CoA; Glycerol 3-phosphate; Hydrogen Ion; LysoPA(14:0/0:0); NAD; NADH; PA(14:0/22:6(4Z,7Z,10Z,13Z,16Z,19Z)); Phosphate; Tetradecanoyl-CoA ; TG(14:0/22:6(4Z,7Z,10Z,13Z,16Z,19Z)/20:4(5Z,8Z,11Z,14Z)); Water

Pathway: De Novo Triacylglycerol Biosynthesis TG(14:0/22:6(4Z,7Z,10Z,13Z,16Z,19Z)/20:4(5Z,8Z,11Z,14Z)) (PW169370)